Alternate Carbon Metabolism in an organism or community that the file does not name
Subsystem of E. coli iJR904 (bioasp/meneco-pp), a genome-scale metabolic model of an organism or community that the file does not name. It holds 71 reactions.
The model file names no subsystems; reactions are grouped by the subsystem or pathway that their identifiers have in BiGG, VMH, KEGG or MetaCyc, so a group may be only a fragment of its pathway.

1. S-Propane-1,2-diol facilitated transport (12PPDt)
   (S)-Propane-1,2-diol [extraorganism] <=> (S)-Propane-1,2-diol [cytosol]

2. 2-dehydro-D-gluconate reductase (NADH) (2DGLCNRx)
   2-Dehydro-D-gluconate + H+ + NADH => D-Gluconate + NAD+  (cytosol)

3. 5-dehydro-D-gluconate reductase (5DGLCNR), EC 1.1.1, 1.1.1.69
   5-Dehydro-D-gluconate + H+ + NADPH <=> NADP+ + D-Gluconate  (cytosol)

4. 3-hydroxycinnamate hydroxylase (3HCINNMH), EC 1.14.13.127
   3-hydroxycinnamic acid + H+ + NADH + O2 => 2,3-dihydroxicinnamic acid + H2O + NAD+  (cytosol)

5. 3-(3-hydroxy-phenyl)propionate hydroxylase (3HPPPNH), EC 1.14.13.127
   3-(3-hydroxy-phenyl)propionate + H+ + NADH + O2 => H2O + NAD+ + 3-(2,3-Dihydroxyphenyl)propanoate  (cytosol)

6. 2,3-dihydroxypheylpropionate 1,2-dioxygenase (HPPPNDO), EC 1.13.11.16
   3-(2,3-Dihydroxyphenyl)propanoate + O2 => 2-Hydroxy-6-oxonona-2,4-diene-1,9-dioate  (cytosol)

7. Arbutin 6-phosphate glucohydrolase (AB6PGH), EC 3.2.1.86
   Arbutin 6-phosphate + H2O => D-Glucose 6-phosphate + Hydroquinone  (cytosol)

8. Phosphoglucomutase (PGMT), EC 5.4.2.2, 5.4.2.5, 5.4.2.8
   D-Glucose 1-phosphate <=> D-Glucose 6-phosphate  (cytosol)

9. N-Acetylneuraminate lyase (ACNML), EC 4.1.3.3
   N-Acetylneuraminate => Pyruvate + N-Acetyl-D-mannosamine  (cytosol)

10. N-acetyl-D-mannosamine kinase (AMANK), EC 2.7.1.60
   N-Acetyl-D-mannosamine + ATP C10H12N5O13P3 => ADP C10H12N5O10P2 + H+ + N-Acetyl-D-mannosamine 6-phosphate  (cytosol)

11. 2-dehydro-3-deoxy-6-phosphogalactonate aldolase (DDPGALA), EC 4.1.2.21, 4.1.2.55
   2-Dehydro-3-deoxy-D-galactonate 6-phosphate <=> Pyruvate + Glyceraldehyde 3-phosphate  (cytosol)

12. Alcohol dehydrogenase (glycerol) (ALCD19), EC 1.1.1.21, 1.1.1.72
   D-Glyceraldehyde + H+ + NADH <=> NAD+ + Glycerol  (cytosol)

13. Glycerol kinase (GLYK), EC 2.7.1.30
   ATP C10H12N5O13P3 + Glycerol => ADP C10H12N5O10P2 + H+ + Glycerol 3-phosphate  (cytosol)

14. Glycerol-3-phosphate dehydrogenase (NADP) (G3PD2), EC 1.1.1.94
   Glycerol 3-phosphate + NADP+ <=> H+ + NADPH + Dihydroxyacetone phosphate  (cytosol)

15. L-fuculose 1-phosphate aldolase (FCLPA), EC 4.1.2.17
   L-Fuculose 1-phosphate <=> lald-L + Dihydroxyacetone phosphate  (cytosol)

16. Lactaldehyde dehydrogenase (LCADi), EC 1.2.1.22
   H2O + lald-L + NAD+ => 2 H+ + lac-L + NADH  (cytosol)

17. Altronate hydrolase (ALTRH), EC 4.2.1.7
   D-Altronate => 2-Dehydro-3-deoxy-D-gluconate + H2O  (cytosol)

18. 2-dehydro-3-deoxygluconokinase (DDGLK), EC 2.7.1.178, 2.7.1.45
   2-Dehydro-3-deoxy-D-gluconate + ATP C10H12N5O13P3 => ADP C10H12N5O10P2 + 2-Dehydro-3-deoxy-D-gluconate 6-phosphate + H+  (cytosol)

19. Acetyl-CoA:butyrate-CoA transferase (BUTCT), EC 2.8.3.8
   Acetyl-CoA + Butyrate (n-C4:0) => Acetate + Butanoyl-CoA  (cytosol)

20. 2,3-dihydroxycinnamate dehydrogenase (DHCIND), EC 1.3.1.87
   Cis-3-(3-carboxyethenyl)-3,5-cyclohexadiene-1,2-diol + NAD+ => H+ + 2,3-dihydroxicinnamic acid + NADH  (cytosol)

21. 2,5-diketo-D-gluconate reductase (DKGLCNR1)
   2,5-diketo-D-gluconate + H+ + NADPH => NADP+ + 2-Dehydro-L-gulonate  (cytosol)

22. 2,5-diketo-D-gluconate reductase (NADH) (DKGLCNR2x)
   2,5-diketo-D-gluconate + H+ + NADH => 5-Dehydro-D-gluconate + NAD+  (cytosol)

23. L-idonate 5-dehydrogenase (IDOND), EC 1.1.1.264, 1.1.1.366
   5-Dehydro-D-gluconate + H+ + NADH <=> idon-L + NAD+  (cytosol)

24. L-indonate 5-dehydrogenase (NADP) (IDOND2), EC 1.1.1.264
   5-Dehydro-D-gluconate + H+ + NADPH => NADP+ + idon-L  (cytosol)

25. L-fucose isomerase (FCI), EC 5.3.1.3
   fuc-L <=> fcl-L  (cytosol)

26. L-fuculokinase (FCLK), EC 2.7.1.51
   ATP C10H12N5O13P3 + fcl-L => ADP C10H12N5O10P2 + H+ + L-Fuculose 1-phosphate  (cytosol)

27. Beta-fructofuranosidase (FFSD), EC 3.2.1.26
   H2O + Sucrose 6-phosphate => D-Glucose 6-phosphate + D-Fructose  (cytosol)

28. Glucosamine-6-phosphate deaminase (G6PDA), EC 3.5.99.6
   D-Glucosamine 6-phosphate + H2O => Ammonium + D-Fructose 6-phosphate  (cytosol)

29. Mannitol-1-phosphate 5-dehydrogenase (M1PD), EC 1.1.1.17
   D-Mannitol 1-phosphate + NAD+ <=> H+ + D-Fructose 6-phosphate + NADH  (cytosol)

30. Mannose-6-phosphate isomerase (MAN6PI), EC 5.3.1.8
   D-Mannose 6-phosphate <=> D-Fructose 6-phosphate  (cytosol)

31. Galactarate dehydratase (GALCTD), EC 4.2.1.42
   galct-D => H2O + 5-Dehydro-4-deoxy-D-glucarate  (cytosol)

32. 5-dehydro-4-deoxyglucarate aldolase (GLCRAL), EC 4.1.2.20
   5-Dehydro-4-deoxy-D-glucarate => Pyruvate + 2-Hydroxy-3-oxopropanoate  (cytosol)

33. Galactonate dehydratase (GALCTND), EC 4.2.1.140, 4.2.1.6
   galctn-D => 2-Dehydro-3-deoxy-D-galactonate + H2O  (cytosol)

34. 2-dehydro-3-deoxygalactonokinase (DDGALK), EC 2.7.1.178, 2.7.1.58
   2-Dehydro-3-deoxy-D-galactonate + ATP C10H12N5O13P3 => ADP C10H12N5O10P2 + H+ + 2-Dehydro-3-deoxy-D-galactonate 6-phosphate  (cytosol)

35. Glucarate dehydratase (GLCRD), EC 4.2.1.40
   D-Glucarate => H2O + 5-Dehydro-4-deoxy-D-glucarate  (cytosol)

36. Glycolate oxidase (GLYCTO2)
   Glycolate C2H3O3 + Ubiquinone-8 => Glyoxylate + Ubiquinol-8  (cytosol)

37. Glucuronate isomerase (D-glucuronate) (GUI1), EC 5.3.1.12
   D-Glucuronate <=> D-Fructuronate  (cytosol)

38. Mannonate oxidoreductase (MANAO), EC 1.1.1.57
   D-Mannonate + NAD+ <=> H+ + D-Fructuronate + NADH  (cytosol)

39. 2-hydroxy-6-ketononotrienedioate hydrolase (HKNTDH), EC 3.7.1.14
   H2O + 2-hydroxy-6-ketononatrienedioate => 2 H+ + 2-Oxopent-4-enoate + Fumarate  (cytosol)

40. 2-oxopent-4-enoate hydratase (OP4ENH), EC 4.2.1.80
   H2O + 2-Oxopent-4-enoate => 4-Hydroxy-2-oxopentanoate  (cytosol)

41. Hydroxypyruvate reductase (NADPH) (HPYRRy), EC 1.1.1, 1.1.1.79, 1.1.1.81
   H+ + Hydroxypyruvate + NADPH => NADP+ + (R)-Glycerate  (cytosol)

42. B-galactosidase (LACZ), EC 3.2.1.108, 3.2.1.23
   H2O + Lactose C12H22O11 => D-Galactose + glc-D  (cytosol)

43. Galactokinase (GALKr), EC 2.7.1.6
   ATP C10H12N5O13P3 + D-Galactose <=> ADP C10H12N5O10P2 + H+ + Alpha-D-Galactose 1-phosphate  (cytosol)

44. Maltodextrin glucosidase (maltotriose) (MLTG1), EC 3.2.1.20
   H2O + Maltotriose C18H32O16 => glc-D + Maltose C12H22O11  (cytosol)

45. Amylomaltase (maltotetraose) (AMALT2), EC 2.4.1.25
   Maltose C12H22O11 + Maltotetraose => glc-D + Maltopentaose  (cytosol)

46. Amylomaltase (maltohexaose) (AMALT4), EC 2.4.1.25
   Maltose C12H22O11 + Maltohexaose => glc-D + Maltoheptaose  (cytosol)

47. Maltodextrin glucosidase (maltoheptaose) (MLTG5), EC 3.2.1.20
   H2O + Maltoheptaose => Maltohexaose + glc-D  (cytosol)

48. Methylmalonyl-CoA decarboxylase (MMCD), EC 4.1.1.41, 4.1.1.9
   H+ + (S)-Methylmalonyl-CoA => CO2 + Propanoyl-CoA  (cytosol)

49. 2-methylcitrate synthase (MCITS), EC 2.3.3.5
   H2O + Oxaloacetate + Propanoyl-CoA => H+ + 2-Methylcitrate + CoA  (cytosol)

50. 2-methylcitrate dehydratase (MCITD), EC 4.2.1.79
   2-Methylcitrate => H2O + Cis-2-Methylaconitate  (cytosol)

51. Propanoyl-CoA: succinate CoA-transferase (PPCSCT), EC 2.8.3.1
   Propanoyl-CoA + Succinate => Succinyl-CoA + Propionate (n-C3:0)  (cytosol)

52. Methylmalonyl-CoA mutase (MMM2), EC 5.4.99.2
   Succinyl-CoA => (R)-Methylmalonyl-CoA  (cytosol)

53. D-mannonate hydrolyase (MNNH), EC 4.2.1.8
   D-Mannonate => 2-Dehydro-3-deoxy-D-gluconate + H2O  (cytosol)

54. Phenylacetate-CoA ligase (PACCOAL), EC 6.2.1.30
   ATP C10H12N5O13P3 + CoA + Phenylacetic acid => Diphosphate + AMP C10H12N5O7P + Phenylacetyl-CoA  (cytosol)

55. Phosphofructokinase (PFK_2), EC 2.7.1.11, 2.7.1.144, 2.7.1.56
   ATP C10H12N5O13P3 + tag6p-D => tagdp-D + ADP C10H12N5O10P2 + H+  (cytosol)

56. Phosphomannomutase (PMANM), EC 5.4.2.8
   D-Mannose 1-phosphate <=> D-Mannose 6-phosphate  (cytosol)

57. Phosphopentomutase (PPM), EC 5.4.2, 5.4.2.2, 5.4.2.7
   Alpha-D-Ribose 1-phosphate <=> Alpha-D-Ribose 5-phosphate  (cytosol)

58. Phosphopentomutase 2 (deoxyribose) (PPM2), EC 5.4.2.7
   2-Deoxy-D-ribose 1-phosphate <=> 2-Deoxy-D-ribose 5-phosphate  (cytosol)

59. Deoxyribose-phosphate aldolase (DRPA), EC 4.1.2.4
   2-Deoxy-D-ribose 5-phosphate => Acetaldehyde + Glyceraldehyde 3-phosphate  (cytosol)

60. Phenylpropanoate Dioxygenase (PPPNDO), EC 1.14.12.19
   H+ + NADH + O2 + Phenylpropanoate => Cis-3-(3-carboxyethyl)-3,5-cyclohexadiene-1,2-diol + NAD+  (cytosol)

61. 2,3-dihydroxyphenylpropionate dehydrogenase (DHPPD), EC 1.3.1.87
   Cis-3-(3-carboxyethyl)-3,5-cyclohexadiene-1,2-diol + NAD+ => H+ + 3-(2,3-Dihydroxyphenyl)propanoate + NADH  (cytosol)

62. L-ribulokinase (L-ribulose) (RBK_L1), EC 2.7.1.16
   ATP C10H12N5O13P3 + rbl-L => ADP C10H12N5O10P2 + H+ + ru5p-L  (cytosol)

63. L-rhamnose isomerase (RMI), EC 5.3.1.14
   L-Rhamnose <=> L-Rhamnulose  (cytosol)

64. Rhamnulokinase (RMK), EC 2.7.1.5
   ATP C10H12N5O13P3 + L-Rhamnulose => ADP C10H12N5O10P2 + H+ + L-Rhamnulose 1-phosphate  (cytosol)

65. Tagaturonate reductase (TAGURr), EC 1.1.1.58
   D-Altronate + NAD+ <=> H+ + D-Tagaturonate + NADH  (cytosol)

66. L(+)-tartrate dehydratase (TARTD), EC 4.2.1.32
   tartr-L => H2O + Oxaloacetate  (cytosol)

67. Taurine dioxygenase (TAUDO), EC 1.14.11.17
   2-Oxoglutarate + O2 + Taurine C2H7NO3S => Sulfite + CO2 + Succinate + H+ + Aminoacetaldehyde  (cytosol)

68. Trehalose-6-phosphate hydrolase (TRE6PH), EC 3.2.1.122, 3.2.1.93
   H2O + Alpha,alpha'-Trehalose 6-phosphate => D-Glucose 6-phosphate + glc-D  (cytosol)

69. UDPglucose 4-epimerase (UDPG4E), EC 5.1.3.2
   UDPglucose <=> UDPgalactose  (cytosol)

70. L-xylulose 5-phosphate 3-epimerase (X5PL3E), EC 5.-.-.-, 5.1.3.22
   xu5p-L => ru5p-L  (cytosol)

71. Xylose isomerase (XYLI1), EC 5.3.1.5
   xyl-D <=> xylu-D  (cytosol)